irreversible_cochliobolus_maize_leaf_community (niazchebuet/mazie_CH): Purine metabolism (part 18 of 18)
Organism: an organism or community that the file does not name
378 reactions and 425 genes.
The model file names no subsystems; reactions are grouped by the subsystem or pathway that their identifiers have in BiGG, VMH, KEGG or MetaCyc, so a group may be only a fragment of its pathway.

reaction | equation | compartment | EC | gene rule | PMID
R00719[p]: ITP phosphohydrolase | ITP + H2O → IDP + Orthophosphate | compartment p | - | GRMZM2G124209 | -
R00722[p]_FWD: ATP IDP phosphotransferase (fwd) | ATP + IDP → ADP + ITP | compartment p | - | GRMZM2G106099 or GRMZM2G013478 | -
R00722[p]_REV: ATP IDP phosphotransferase (rev) | ADP + ITP → ATP + IDP | compartment p | - | GRMZM2G106099 or GRMZM2G013478 | -
R00719[q]: ITP phosphohydrolase | ITP + H2O → IDP + Orthophosphate | q | - | GRMZM2G124209 | -
R00961[q]: IDP phosphohydrolase | H2O + IDP → IMP + Orthophosphate | q | - | GRMZM2G124209 | -
R00722[q]_FWD: ATP IDP phosphotransferase (fwd) | ATP + IDP → ADP + ITP | q | - | GRMZM2G106099 or GRMZM2G013478 | -
R00722[q]_REV: ATP IDP phosphotransferase (rev) | ADP + ITP → ATP + IDP | q | - | GRMZM2G106099 or GRMZM2G013478 | -
R01137[q]: ATP dADP phosphotransferase | ATP + Dadp → ADP + dATP | q | - | GRMZM2G095302 or GRMZM2G050994 or GRMZM2G095302 or GRMZM2G163679 or GRMZM2G095302 or GRMZM2G023191 or GRMZM2G095302 or GRMZM2G142967 or GRMZM2G095302 or GRMZM2G029926 or GRMZM2G095302 or GRMZM2G179854 or GRMZM2G095302 or GRMZM2G097084 or GRMZM2G095302 or GRMZM2G165083 or GRMZM2G095302 or GRMZM2G013478 or GRMZM2G095302 or GRMZM2G107616 or GRMZM2G095302 or GRMZM2G125893 or GRMZM2G095302 or ndk1 or GRMZM2G095302 or GRMZM5G833747 or GRMZM2G095302 or GRMZM2G060464 or GRMZM2G095302 or GRMZM2G106099 or GRMZM2G095302 or GRMZM2G001524 or GRMZM2G095302 or GRMZM2G178576 or GRMZM2G050994 or GRMZM2G163679 or GRMZM2G050994 or GRMZM2G023191 or GRMZM2G050994 or GRMZM2G142967 or GRMZM2G050994 or GRMZM2G029926 or GRMZM2G050994 or GRMZM2G179854 or GRMZM2G050994 or GRMZM2G097084 or GRMZM2G050994 or GRMZM2G165083 or GRMZM2G050994 or GRMZM2G013478 or GRMZM2G050994 or GRMZM2G107616 or GRMZM2G050994 or GRMZM2G125893 or GRMZM2G050994 or ndk1 or GRMZM2G050994 or GRMZM5G833747 or GRMZM2G050994 or GRMZM2G060464 or GRMZM2G050994 or GRMZM2G106099 or GRMZM2G050994 or GRMZM2G001524 or GRMZM2G050994 or GRMZM2G178576 or GRMZM2G163679 or GRMZM2G023191 or GRMZM2G163679 or GRMZM2G142967 or GRMZM2G163679 or GRMZM2G029926 or GRMZM2G163679 or GRMZM2G179854 or GRMZM2G163679 or GRMZM2G097084 or GRMZM2G163679 or GRMZM2G165083 or GRMZM2G163679 or GRMZM2G013478 or GRMZM2G163679 or GRMZM2G107616 or GRMZM2G163679 or GRMZM2G125893 or GRMZM2G163679 or ndk1 or GRMZM2G163679 or GRMZM5G833747 or GRMZM2G163679 or GRMZM2G060464 or GRMZM2G163679 or GRMZM2G106099 or GRMZM2G163679 or GRMZM2G001524 or GRMZM2G163679 or GRMZM2G178576 or GRMZM2G023191 or GRMZM2G142967 or GRMZM2G023191 or GRMZM2G029926 or GRMZM2G023191 or GRMZM2G179854 or GRMZM2G023191 or GRMZM2G097084 or GRMZM2G023191 or GRMZM2G165083 or GRMZM2G023191 or GRMZM2G013478 or GRMZM2G023191 or GRMZM2G107616 or GRMZM2G023191 or GRMZM2G125893 or GRMZM2G023191 or ndk1 or GRMZM2G023191 or GRMZM5G833747 or GRMZM2G023191 or GRMZM2G060464 or GRMZM2G023191 or GRMZM2G106099 or GRMZM2G023191 or GRMZM2G001524 or GRMZM2G023191 or GRMZM2G178576 or GRMZM2G142967 or GRMZM2G029926 or GRMZM2G142967 or GRMZM2G179854 or GRMZM2G142967 or GRMZM2G097084 or GRMZM2G142967 or GRMZM2G165083 or GRMZM2G142967 or GRMZM2G013478 or GRMZM2G142967 or GRMZM2G107616 or GRMZM2G142967 or GRMZM2G125893 or GRMZM2G142967 or ndk1 or GRMZM2G142967 or GRMZM5G833747 or GRMZM2G142967 or GRMZM2G060464 or GRMZM2G142967 or GRMZM2G106099 or GRMZM2G142967 or GRMZM2G001524 or GRMZM2G142967 or GRMZM2G178576 or GRMZM2G029926 or GRMZM2G179854 or GRMZM2G029926 or GRMZM2G097084 or GRMZM2G029926 or GRMZM2G165083 or GRMZM2G029926 or GRMZM2G013478 or GRMZM2G029926 or GRMZM2G107616 or GRMZM2G029926 or GRMZM2G125893 or GRMZM2G029926 or ndk1 or GRMZM2G029926 or GRMZM5G833747 or GRMZM2G029926 or GRMZM2G060464 or GRMZM2G029926 or GRMZM2G106099 or GRMZM2G029926 or GRMZM2G001524 or GRMZM2G029926 or GRMZM2G178576 or GRMZM2G179854 or GRMZM2G097084 or GRMZM2G179854 or GRMZM2G165083 or GRMZM2G179854 or GRMZM2G013478 or GRMZM2G179854 or GRMZM2G107616 or GRMZM2G179854 or GRMZM2G125893 or GRMZM2G179854 or ndk1 or GRMZM2G179854 or GRMZM5G833747 or GRMZM2G179854 or GRMZM2G060464 or GRMZM2G179854 or GRMZM2G106099 or GRMZM2G179854 or GRMZM2G001524 or GRMZM2G179854 or GRMZM2G178576 or GRMZM2G097084 or GRMZM2G165083 or GRMZM2G097084 or GRMZM2G013478 or GRMZM2G097084 or GRMZM2G107616 or GRMZM2G097084 or GRMZM2G125893 or GRMZM2G097084 or ndk1 or GRMZM2G097084 or GRMZM5G833747 or GRMZM2G097084 or GRMZM2G060464 or GRMZM2G097084 or GRMZM2G106099 or GRMZM2G097084 or GRMZM2G001524 or GRMZM2G097084 or GRMZM2G178576 or GRMZM2G165083 or GRMZM2G013478 or GRMZM2G165083 or GRMZM2G107616 or GRMZM2G165083 or GRMZM2G125893 or GRMZM2G165083 or ndk1 or GRMZM2G165083 or GRMZM5G833747 or GRMZM2G165083 or GRMZM2G060464 or GRMZM2G165083 or GRMZM2G106099 or GRMZM2G165083 or GRMZM2G001524 or GRMZM2G165083 or GRMZM2G178576 or GRMZM2G013478 or GRMZM2G107616 or GRMZM2G013478 or GRMZM2G125893 or GRMZM2G013478 or ndk1 or GRMZM2G013478 or GRMZM5G833747 or GRMZM2G013478 or GRMZM2G060464 or GRMZM2G013478 or GRMZM2G106099 or GRMZM2G013478 or GRMZM2G001524 or GRMZM2G013478 or GRMZM2G178576 or GRMZM2G107616 or GRMZM2G125893 or GRMZM2G107616 or ndk1 or GRMZM2G107616 or GRMZM5G833747 or GRMZM2G107616 or GRMZM2G060464 or GRMZM2G107616 or GRMZM2G106099 or GRMZM2G107616 or GRMZM2G001524 or GRMZM2G107616 or GRMZM2G178576 or GRMZM2G125893 or ndk1 or GRMZM2G125893 or GRMZM5G833747 or GRMZM2G125893 or GRMZM2G060464 or GRMZM2G125893 or GRMZM2G106099 or GRMZM2G125893 or GRMZM2G001524 or GRMZM2G125893 or GRMZM2G178576 or ndk1 or GRMZM5G833747 or ndk1 or GRMZM2G060464 or ndk1 or GRMZM2G106099 or ndk1 or GRMZM2G001524 or ndk1 or GRMZM2G178576 or GRMZM5G833747 or GRMZM2G060464 or GRMZM5G833747 or GRMZM2G106099 or GRMZM5G833747 or GRMZM2G001524 or GRMZM5G833747 or GRMZM2G178576 or GRMZM2G060464 or GRMZM2G106099 or GRMZM2G060464 or GRMZM2G001524 or GRMZM2G060464 or GRMZM2G178576 or GRMZM2G106099 or GRMZM2G001524 or GRMZM2G106099 or GRMZM2G178576 or GRMZM2G001524 or GRMZM2G178576 or GRMZM2G013478 | -
R01138[q]: dATP pyruvate 2-O-phosphotransferase | Dadp + Phospho-Enol-Pyruvate → Pyruvate + dATP | q | - | GRMZM2G152686 or GRMZM2G003883 or GRMZM2G152686 or GRMZM2G004534 or GRMZM2G152686 or GRMZM2G008714 or GRMZM2G152686 or GRMZM2G150098 or GRMZM2G003883 or GRMZM2G004534 or GRMZM2G003883 or GRMZM2G008714 or GRMZM2G003883 or GRMZM2G150098 or GRMZM2G004534 or GRMZM2G008714 or GRMZM2G004534 or GRMZM2G150098 or GRMZM2G008714 or GRMZM2G150098 | -
R01855[c]: 2'-Deoxyguanosine 5'-triphosphate diphosphohydrolase | H2O + dGTP → dGMP + Diphosphate | cytosol | - | GRMZM2G020295 | -
R01968[c]_FWD: 2'-Deoxyguanosine 5'-monophosphate phosphohydrolase (fwd) | H2O + dGMP → Deoxyguanosine + Orthophosphate | cytosol | - | GRMZM2G102404 or GRMZM2G037379 | -
R01968[c]_REV: 2'-Deoxyguanosine 5'-monophosphate phosphohydrolase (rev) | Deoxyguanosine + Orthophosphate → H2O + dGMP | cytosol | - | GRMZM2G102404 or GRMZM2G037379 | -
R01855[p]: 2'-Deoxyguanosine 5'-triphosphate diphosphohydrolase | dGTP + H2O → dGMP + Diphosphate | compartment p | - | GRMZM2G020295 | -
R01968[p]_FWD: 2'-Deoxyguanosine 5'-monophosphate phosphohydrolase (fwd) | H2O + dGMP → Deoxyguanosine + Orthophosphate | compartment p | - | GRMZM2G102404 or GRMZM2G037379 | -
R01968[p]_REV: 2'-Deoxyguanosine 5'-monophosphate phosphohydrolase (rev) | Deoxyguanosine + Orthophosphate → H2O + dGMP | compartment p | - | GRMZM2G102404 or GRMZM2G037379 | -
R01855[d]: 2'-Deoxyguanosine 5'-triphosphate diphosphohydrolase | H2O + dGTP → dGMP + Diphosphate | d | - | GRMZM2G020295 | -
R01968[d]_FWD: 2'-Deoxyguanosine 5'-monophosphate phosphohydrolase (fwd) | H2O + dGMP → Deoxyguanosine + Orthophosphate | d | - | GRMZM2G102404 or GRMZM2G037379 | -
R01968[d]_REV: 2'-Deoxyguanosine 5'-monophosphate phosphohydrolase (rev) | Deoxyguanosine + Orthophosphate → H2O + dGMP | d | - | GRMZM2G102404 or GRMZM2G037379 | -
R01855[q]: 2'-Deoxyguanosine 5'-triphosphate diphosphohydrolase | dGTP + H2O → dGMP + Diphosphate | q | - | GRMZM2G020295 | -
R01968[q]_FWD: 2'-Deoxyguanosine 5'-monophosphate phosphohydrolase (fwd) | H2O + dGMP → Deoxyguanosine + Orthophosphate | q | - | GRMZM2G102404 or GRMZM2G037379 | -
R01968[q]_REV: 2'-Deoxyguanosine 5'-monophosphate phosphohydrolase (rev) | Deoxyguanosine + Orthophosphate → H2O + dGMP | q | - | GRMZM2G102404 or GRMZM2G037379 | -
R01858[c]: dGTP pyruvate 2-O-phosphotransferase | Pyruvate + dGTP → dGDP + Phospho-Enol-Pyruvate | cytosol | - | GRMZM2G152686 or GRMZM2G003883 or GRMZM2G152686 or GRMZM2G004534 or GRMZM2G152686 or GRMZM2G008714 or GRMZM2G152686 or GRMZM2G150098 or GRMZM2G003883 or GRMZM2G004534 or GRMZM2G003883 or GRMZM2G008714 or GRMZM2G003883 or GRMZM2G150098 or GRMZM2G004534 or GRMZM2G008714 or GRMZM2G004534 or GRMZM2G150098 or GRMZM2G008714 or GRMZM2G150098 | -
R00430[c]_REV: GTP pyruvate 2-O-phosphotransferase (rev) | GDP + Phospho-Enol-Pyruvate → Pyruvate + GTP | cytosol | - | GRMZM2G152686 or GRMZM2G003883 or GRMZM2G152686 or GRMZM2G004534 or GRMZM2G152686 or GRMZM2G008714 or GRMZM2G152686 or GRMZM2G150098 or GRMZM2G003883 or GRMZM2G004534 or GRMZM2G003883 or GRMZM2G008714 or GRMZM2G003883 or GRMZM2G150098 or GRMZM2G004534 or GRMZM2G008714 or GRMZM2G004534 or GRMZM2G150098 or GRMZM2G008714 or GRMZM2G150098 | -
R00430[c]_FWD: GTP pyruvate 2-O-phosphotransferase (fwd) | Pyruvate + GTP → GDP + Phospho-Enol-Pyruvate | cytosol | - | GRMZM2G152686 or GRMZM2G003883 or GRMZM2G152686 or GRMZM2G004534 or GRMZM2G152686 or GRMZM2G008714 or GRMZM2G152686 or GRMZM2G150098 or GRMZM2G003883 or GRMZM2G004534 or GRMZM2G003883 or GRMZM2G008714 or GRMZM2G003883 or GRMZM2G150098 or GRMZM2G004534 or GRMZM2G008714 or GRMZM2G004534 or GRMZM2G150098 or GRMZM2G008714 or GRMZM2G150098 | -
R01138[c]_REV: dATP pyruvate 2-O-phosphotransferase (rev) | Dadp + Phospho-Enol-Pyruvate → Pyruvate + dATP | cytosol | - | GRMZM2G152686 or GRMZM2G003883 or GRMZM2G152686 or GRMZM2G004534 or GRMZM2G152686 or GRMZM2G008714 or GRMZM2G152686 or GRMZM2G150098 or GRMZM2G003883 or GRMZM2G004534 or GRMZM2G003883 or GRMZM2G008714 or GRMZM2G003883 or GRMZM2G150098 or GRMZM2G004534 or GRMZM2G008714 or GRMZM2G004534 or GRMZM2G150098 or GRMZM2G008714 or GRMZM2G150098 | -
R01138[c]_FWD: dATP pyruvate 2-O-phosphotransferase (fwd) | Pyruvate + dATP → Dadp + Phospho-Enol-Pyruvate | cytosol | - | GRMZM2G152686 or GRMZM2G003883 or GRMZM2G152686 or GRMZM2G004534 or GRMZM2G152686 or GRMZM2G008714 or GRMZM2G152686 or GRMZM2G150098 or GRMZM2G003883 or GRMZM2G004534 or GRMZM2G003883 or GRMZM2G008714 or GRMZM2G003883 or GRMZM2G150098 or GRMZM2G004534 or GRMZM2G008714 or GRMZM2G004534 or GRMZM2G150098 or GRMZM2G008714 or GRMZM2G150098 | -
R02017[c]: 2'-Deoxyadenosine 5'-diphosphate oxidized-thioredoxin 2'-oxidoreductase | ADP + Red-Thioredoxin → H2O + Ox-Thioredoxin + Dadp | cytosol | - | GRMZM2G304362 or GRMZM2G323679 | -
R02020[c]_FWD: 2'-Deoxyguanosine 5'-triphosphate oxydized-thioredoxin 2'-oxidoreductase (fwd) | H2O + dGTP + Ox-Thioredoxin → GTP + Red-Thioredoxin | cytosol | - | - | -
R02019[c]: 2'-Deoxyguanosine 5'-diphosphate oxidized-thioredoxin 2'-oxidoreductase | GDP + Red-Thioredoxin → H2O + Ox-Thioredoxin + dGDP | cytosol | - | GRMZM2G304362 or GRMZM2G323679 | -
R02020[c]_REV: 2'-Deoxyguanosine 5'-triphosphate oxydized-thioredoxin 2'-oxidoreductase (rev) | GTP + Red-Thioredoxin → H2O + dGTP + Ox-Thioredoxin | cytosol | - | - | -
R02017[d]: 2'-Deoxyadenosine 5'-diphosphate oxidized-thioredoxin 2'-oxidoreductase | ADP + Red-Thioredoxin → H2O + Ox-Thioredoxin + Dadp | d | - | GRMZM2G304362 or GRMZM2G323679 | -
R02020[d]_FWD: 2'-Deoxyguanosine 5'-triphosphate oxydized-thioredoxin 2'-oxidoreductase (fwd) | H2O + dGTP + Ox-Thioredoxin → GTP + Red-Thioredoxin | d | - | - | -
R02019[d]: 2'-Deoxyguanosine 5'-diphosphate oxidized-thioredoxin 2'-oxidoreductase | GDP + Red-Thioredoxin → H2O + Ox-Thioredoxin + dGDP | d | - | GRMZM2G304362 or GRMZM2G323679 | -
R02020[d]_REV: 2'-Deoxyguanosine 5'-triphosphate oxydized-thioredoxin 2'-oxidoreductase (rev) | GTP + Red-Thioredoxin → H2O + dGTP + Ox-Thioredoxin | d | - | - | -
R02935[d]: (S)-Ureidoglycolate NAD+ oxidoreductase | Oxalureate + H+ + NADH → (-)-Ureidoglycolate + NAD | d | - | - | -
R02936[d]: (S)-Ureidoglycolate NADP+ oxidoreductase | NADP + (-)-Ureidoglycolate → H+ + NADPH + Oxalureate | d | - | - | -
R02937[d]: Carbamoyl-phosphate oxamate carbamoyltransferase | Orthophosphate + Oxalureate → Oxamate + Carbamoyl Phosphate | d | - | - | -
R03531[p]: 2'-Deoxyinosine-5'-triphosphate pyrophosphohydrolase | H2O + dITP → 2'-Deoxyinosine 5'-Phosphate + Diphosphate | compartment p | - | GRMZM2G020295 | -
R03531[q]: 2'-Deoxyinosine-5'-triphosphate pyrophosphohydrolase | H2O + dITP → 2'-Deoxyinosine 5'-Phosphate + Diphosphate | q | - | GRMZM2G020295 | -
R06975[d]: 5-formaminoimidazole-4-carboxamide-1-beta-D-ribofuranosyl 5'-monophosphate synthetase | ATP + Carboxyl-Group + 1-(5'-Phosphoribosyl)-5-Amino-4-Imidazolecarboxamide → 1-(5'-Phosphoribosyl)-5-Formamido-4-Imidazolecarboxamide + ADP + Orthophosphate | d | - | - | -
R00529[p]_FWD: ATP sulfate adenylyltransferase (fwd) | Sulfate + ATP → Diphosphate + Adenylyl Sulfate | compartment p | - | GRMZM2G149952 | -
R00529[p]_REV: ATP sulfate adenylyltransferase (rev) | Diphosphate + Adenylyl Sulfate → Sulfate + ATP | compartment p | - | GRMZM2G149952 | -
R01547[q]_FWD: ATP dAMP phosphotransferase (fwd) | dAMP + ATP → ADP + Dadp | q | - | GRMZM2G316177 or GRMZM2G125193 or GRMZM2G316177 or GRMZM2G147196 or GRMZM2G316177 or GRMZM2G086882 or GRMZM2G316177 or GRMZM2G173209 or GRMZM2G316177 or GRMZM2G030628 or GRMZM2G125193 or GRMZM2G147196 or GRMZM2G125193 or GRMZM2G086882 or GRMZM2G125193 or GRMZM2G173209 or GRMZM2G125193 or GRMZM2G030628 or GRMZM2G147196 or GRMZM2G086882 or GRMZM2G147196 or GRMZM2G173209 or GRMZM2G147196 or GRMZM2G030628 or GRMZM2G086882 or GRMZM2G173209 or GRMZM2G086882 or GRMZM2G030628 or GRMZM2G173209 or GRMZM2G030628 | -
R01547[q]_REV: ATP dAMP phosphotransferase (rev) | ADP + Dadp → dAMP + ATP | q | - | GRMZM2G316177 or GRMZM2G125193 or GRMZM2G316177 or GRMZM2G147196 or GRMZM2G316177 or GRMZM2G086882 or GRMZM2G316177 or GRMZM2G173209 or GRMZM2G316177 or GRMZM2G030628 or GRMZM2G125193 or GRMZM2G147196 or GRMZM2G125193 or GRMZM2G086882 or GRMZM2G125193 or GRMZM2G173209 or GRMZM2G125193 or GRMZM2G030628 or GRMZM2G147196 or GRMZM2G086882 or GRMZM2G147196 or GRMZM2G173209 or GRMZM2G147196 or GRMZM2G030628 or GRMZM2G086882 or GRMZM2G173209 or GRMZM2G086882 or GRMZM2G030628 or GRMZM2G173209 or GRMZM2G030628 | -
R02088[q]_FWD: 2'-Deoxyadenosine 5'-monophosphate phosphohydrolase (fwd) | H2O + dAMP → Deoxyadenosine + Orthophosphate | q | - | GRMZM2G102404 or GRMZM2G037379 | -
R02088[q]_REV: 2'-Deoxyadenosine 5'-monophosphate phosphohydrolase (rev) | Deoxyadenosine + Orthophosphate → H2O + dAMP | q | - | GRMZM2G102404 or GRMZM2G037379 | -
R02556[q]_FWD: Deoxyadenosine aminohydrolase (fwd) | H2O + Deoxyadenosine → Deoxyinosine + Ammonia | q | - | GRMZM2G137724 | -
R02556[q]_REV: Deoxyadenosine aminohydrolase (rev) | Deoxyinosine + Ammonia → H2O + Deoxyadenosine | q | - | GRMZM2G137724 | -
R01857[p]_FWD: ATP dGDP phosphotransferase (fwd) | dGDP + ATP → ADP + dGTP | compartment p | - | GRMZM2G013478 | -
R01857[p]_REV: ATP dGDP phosphotransferase (rev) | ADP + dGTP → dGDP + ATP | compartment p | - | GRMZM2G013478 | -
R01857[q]_FWD: ATP dGDP phosphotransferase (fwd) | dGDP + ATP → ADP + dGTP | q | - | GRMZM2G013478 | -
R01857[q]_REV: ATP dGDP phosphotransferase (rev) | ADP + dGTP → dGDP + ATP | q | - | GRMZM2G013478 | -
R02088[c]_FWD: 2'-Deoxyadenosine 5'-monophosphate phosphohydrolase (fwd) | dAMP + H2O → Deoxyadenosine + Orthophosphate | cytosol | - | GRMZM2G102404 or GRMZM2G037379 | -
R02088[c]_REV: 2'-Deoxyadenosine 5'-monophosphate phosphohydrolase (rev) | Deoxyadenosine + Orthophosphate → dAMP + H2O | cytosol | - | GRMZM2G102404 or GRMZM2G037379 | -
R02556[c]_FWD: Deoxyadenosine aminohydrolase (fwd) | H2O + Deoxyadenosine → Deoxyinosine + Ammonia | cytosol | - | GRMZM2G137724 | -
R02556[c]_REV: Deoxyadenosine aminohydrolase (rev) | Deoxyinosine + Ammonia → H2O + Deoxyadenosine | cytosol | - | GRMZM2G137724 | -
R02088[m]_FWD: 2'-Deoxyadenosine 5'-monophosphate phosphohydrolase (fwd) | dAMP + H2O → Deoxyadenosine + Orthophosphate | mitochondrion | - | GRMZM2G102404 or GRMZM2G037379 | -
R02088[m]_REV: 2'-Deoxyadenosine 5'-monophosphate phosphohydrolase (rev) | Deoxyadenosine + Orthophosphate → dAMP + H2O | mitochondrion | - | GRMZM2G102404 or GRMZM2G037379 | -
R02556[m]_FWD: Deoxyadenosine aminohydrolase (fwd) | H2O + Deoxyadenosine → Deoxyinosine + Ammonia | mitochondrion | - | GRMZM2G137724 | -
R02556[m]_REV: Deoxyadenosine aminohydrolase (rev) | Deoxyinosine + Ammonia → H2O + Deoxyadenosine | mitochondrion | - | GRMZM2G137724 | -
R02088[p]_FWD: 2'-Deoxyadenosine 5'-monophosphate phosphohydrolase (fwd) | dAMP + H2O → Deoxyadenosine + Orthophosphate | compartment p | - | GRMZM2G102404 or GRMZM2G037379 | -
R02088[p]_REV: 2'-Deoxyadenosine 5'-monophosphate phosphohydrolase (rev) | Deoxyadenosine + Orthophosphate → dAMP + H2O | compartment p | - | GRMZM2G102404 or GRMZM2G037379 | -
R02556[p]_FWD: Deoxyadenosine aminohydrolase (fwd) | H2O + Deoxyadenosine → Deoxyinosine + Ammonia | compartment p | - | GRMZM2G137724 | -
R02556[p]_REV: Deoxyadenosine aminohydrolase (rev) | Deoxyinosine + Ammonia → H2O + Deoxyadenosine | compartment p | - | GRMZM2G137724 | -
R02088[r]_FWD: 2'-Deoxyadenosine 5'-monophosphate phosphohydrolase (fwd) | dAMP + H2O → Deoxyadenosine + Orthophosphate | endoplasmic reticulum | - | GRMZM2G102404 or GRMZM2G037379 | -
R02088[r]_REV: 2'-Deoxyadenosine 5'-monophosphate phosphohydrolase (rev) | Deoxyadenosine + Orthophosphate → dAMP + H2O | endoplasmic reticulum | - | GRMZM2G102404 or GRMZM2G037379 | -
R02556[r]_FWD: Deoxyadenosine aminohydrolase (fwd) | H2O + Deoxyadenosine → Deoxyinosine + Ammonia | endoplasmic reticulum | - | GRMZM2G137724 | -
R02556[r]_REV: Deoxyadenosine aminohydrolase (rev) | Deoxyinosine + Ammonia → H2O + Deoxyadenosine | endoplasmic reticulum | - | GRMZM2G137724 | -
R02088[x]_FWD: 2'-Deoxyadenosine 5'-monophosphate phosphohydrolase (fwd) | dAMP + H2O → Deoxyadenosine + Orthophosphate | compartment x | - | GRMZM2G102404 or GRMZM2G037379 | -
R02088[x]_REV: 2'-Deoxyadenosine 5'-monophosphate phosphohydrolase (rev) | Deoxyadenosine + Orthophosphate → dAMP + H2O | compartment x | - | GRMZM2G102404 or GRMZM2G037379 | -
R02556[x]_FWD: Deoxyadenosine aminohydrolase (fwd) | H2O + Deoxyadenosine → Deoxyinosine + Ammonia | compartment x | - | GRMZM2G137724 | -
R02556[x]_REV: Deoxyadenosine aminohydrolase (rev) | Deoxyinosine + Ammonia → H2O + Deoxyadenosine | compartment x | - | GRMZM2G137724 | -
R02088[d]_FWD: 2'-Deoxyadenosine 5'-monophosphate phosphohydrolase (fwd) | dAMP + H2O → Deoxyadenosine + Orthophosphate | d | - | GRMZM2G102404 or GRMZM2G037379 | -
R02088[d]_REV: 2'-Deoxyadenosine 5'-monophosphate phosphohydrolase (rev) | Deoxyadenosine + Orthophosphate → dAMP + H2O | d | - | GRMZM2G102404 or GRMZM2G037379 | -
R02556[d]_FWD: Deoxyadenosine aminohydrolase (fwd) | H2O + Deoxyadenosine → Deoxyinosine + Ammonia | d | - | GRMZM2G137724 | -
R02556[d]_REV: Deoxyadenosine aminohydrolase (rev) | Deoxyinosine + Ammonia → H2O + Deoxyadenosine | d | - | GRMZM2G137724 | -
R02088[n]_FWD: 2'-Deoxyadenosine 5'-monophosphate phosphohydrolase (fwd) | dAMP + H2O → Deoxyadenosine + Orthophosphate | nucleus | - | GRMZM2G102404 or GRMZM2G037379 | -
R02088[n]_REV: 2'-Deoxyadenosine 5'-monophosphate phosphohydrolase (rev) | Deoxyadenosine + Orthophosphate → dAMP + H2O | nucleus | - | GRMZM2G102404 or GRMZM2G037379 | -
R02556[n]_FWD: Deoxyadenosine aminohydrolase (fwd) | H2O + Deoxyadenosine → Deoxyinosine + Ammonia | nucleus | - | GRMZM2G137724 | -
R02556[n]_REV: Deoxyadenosine aminohydrolase (rev) | Deoxyinosine + Ammonia → H2O + Deoxyadenosine | nucleus | - | GRMZM2G137724 | -
R02088[s]_FWD: 2'-Deoxyadenosine 5'-monophosphate phosphohydrolase (fwd) | dAMP + H2O → Deoxyadenosine + Orthophosphate | compartment s | - | GRMZM2G102404 or GRMZM2G037379 | -
R02088[s]_REV: 2'-Deoxyadenosine 5'-monophosphate phosphohydrolase (rev) | Deoxyadenosine + Orthophosphate → dAMP + H2O | compartment s | - | GRMZM2G102404 or GRMZM2G037379 | -
R02556[s]_FWD: Deoxyadenosine aminohydrolase (fwd) | H2O + Deoxyadenosine → Deoxyinosine + Ammonia | compartment s | - | GRMZM2G137724 | -
R02556[s]_REV: Deoxyadenosine aminohydrolase (rev) | Deoxyinosine + Ammonia → H2O + Deoxyadenosine | compartment s | - | GRMZM2G137724 | -
R02297[m]_FWD: Xanthosine orthophosphate ribosyltransferase (fwd) | Xanthosine + Orthophosphate → Alpha-D-Ribose 1-Phosphate + Xanthine | mitochondrion | - | GRMZM2G085042 | -
R02297[m]_REV: Xanthosine orthophosphate ribosyltransferase (rev) | Alpha-D-Ribose 1-Phosphate + Xanthine → Xanthosine + Orthophosphate | mitochondrion | - | GRMZM2G085042 | -
R02297[r]_FWD: Xanthosine orthophosphate ribosyltransferase (fwd) | Xanthosine + Orthophosphate → Alpha-D-Ribose 1-Phosphate + Xanthine | endoplasmic reticulum | - | GRMZM2G085042 | -
R02297[r]_REV: Xanthosine orthophosphate ribosyltransferase (rev) | Alpha-D-Ribose 1-Phosphate + Xanthine → Xanthosine + Orthophosphate | endoplasmic reticulum | - | GRMZM2G085042 | -
R02297[n]_FWD: Xanthosine orthophosphate ribosyltransferase (fwd) | Xanthosine + Orthophosphate → Alpha-D-Ribose 1-Phosphate + Xanthine | nucleus | - | GRMZM2G085042 | -
R02297[n]_REV: Xanthosine orthophosphate ribosyltransferase (rev) | Alpha-D-Ribose 1-Phosphate + Xanthine → Xanthosine + Orthophosphate | nucleus | - | GRMZM2G085042 | -
R02297[s]_FWD: Xanthosine orthophosphate ribosyltransferase (fwd) | Xanthosine + Orthophosphate → Alpha-D-Ribose 1-Phosphate + Xanthine | compartment s | - | GRMZM2G085042 | -
R02297[s]_REV: Xanthosine orthophosphate ribosyltransferase (rev) | Alpha-D-Ribose 1-Phosphate + Xanthine → Xanthosine + Orthophosphate | compartment s | - | GRMZM2G085042 | -
R03530[p]_FWD: ATP dIDP phosphotransferase (fwd) | dIDP + ATP → dITP + ADP | compartment p | - | GRMZM2G106099 or GRMZM2G013478 | -
R03530[p]_REV: ATP dIDP phosphotransferase (rev) | dITP + ADP → dIDP + ATP | compartment p | - | GRMZM2G106099 or GRMZM2G013478 | -
R03530[q]_FWD: ATP dIDP phosphotransferase (fwd) | dIDP + ATP → dITP + ADP | q | - | GRMZM2G106099 or GRMZM2G013478 | -
R03530[q]_REV: ATP dIDP phosphotransferase (rev) | dITP + ADP → dIDP + ATP | q | - | GRMZM2G106099 or GRMZM2G013478 | -
R04378[d]_FWD: 1-(5'-Phosphoribosyl)-5-amino-4-imidazolecarboxamide pyrophosphate phosphoribosyltransferase (fwd) | 1-(5'-Phosphoribosyl)-5-Amino-4-Imidazolecarboxamide + Diphosphate → 5-Amino-4-Imidazolecarboxyamide + 5-Phospho-Alpha-D-Ribose 1-Diphosphate | d | - | GRMZM2G131907 or GRMZM2G179810 or GRMZM2G131907 or GRMZM2G170101 or GRMZM2G131907 or GRMZM2G089021 or GRMZM2G179810 or GRMZM2G170101 or GRMZM2G179810 or GRMZM2G089021 or GRMZM2G170101 or GRMZM2G089021 | -
R04378[d]_REV: 1-(5'-Phosphoribosyl)-5-amino-4-imidazolecarboxamide pyrophosphate phosphoribosyltransferase (rev) | 5-Amino-4-Imidazolecarboxyamide + 5-Phospho-Alpha-D-Ribose 1-Diphosphate → 1-(5'-Phosphoribosyl)-5-Amino-4-Imidazolecarboxamide + Diphosphate | d | - | GRMZM2G131907 or GRMZM2G179810 or GRMZM2G131907 or GRMZM2G170101 or GRMZM2G131907 or GRMZM2G089021 or GRMZM2G179810 or GRMZM2G170101 or GRMZM2G179810 or GRMZM2G089021 or GRMZM2G170101 or GRMZM2G089021 | -